ML_bin_5_pep (JianfengLiu1/Biohydrogen_GEMs_iMeta): Purine and Pyrimidine Biosynthesis
Organism: an organism or community that the file does not name
18 reactions and 18 genes.
The model file names no subsystems; reactions are grouped by the subsystem or pathway that their identifiers have in BiGG, VMH, KEGG or MetaCyc, so a group may be only a fragment of its pathway.

1. Adenylosuccinate synthase, EC 6.3.4.4
   L-Aspartate + GTP + IMP → N6-(1,2-Dicarboxyethyl)-AMP + GDP + 2 H+ + Phosphate  (cytosol)
   Rhea 15753, 15754; KEGG R01135; MetaNetX MNXR95495

2. Adenylsuccinate lyase, EC 4.3.2.2
   N6-(1,2-Dicarboxyethyl)-AMP ⇌ AMP + Fumarate  (cytosol)
   Genes: ML_bin_5_GM001175
   Rhea 16853, 16854; KEGG R01083; MetaNetX MNXR95493

3. Adenylosuccinate lyase, EC 4.3.2.2
   (S)-2-[5-Amino-1-(5-phospho-D-ribosyl)imidazole-4-carboxamido]succinate ⇌ 5-Amino-1-(5-Phospho-D-ribosyl)imidazole-4-carboxamide + Fumarate  (cytosol)
   Genes: ML_bin_5_GM001175
   Rhea 23920, 23921; KEGG R04559; MetaNetX MNXR108966

4. Phosphoribosylaminoimidazolecarboxamide formyltransferase, EC 2.1.2.3
   10-Formyltetrahydrofolate + 5-Amino-1-(5-Phospho-D-ribosyl)imidazole-4-carboxamide ⇌ 5-Formamido-1-(5-phospho-D-ribosyl)imidazole-4-carboxamide + 5,6,7,8-Tetrahydrofolate  (cytosol)
   Genes: ML_bin_5_GM001602 or ML_bin_5_GM001604
   Rhea 22192, 22193; KEGG R04560; MetaNetX MNXR95639

5. IMP cyclohydrolase, EC 2.1.2.3, 3.5.4.10
   H2O + IMP ⇌ 5-Formamido-1-(5-phospho-D-ribosyl)imidazole-4-carboxamide  (cytosol)
   Genes: ML_bin_5_GM001602 or ML_bin_5_GM001604
   Rhea 18445, 18446; KEGG R01127; MetaNetX MNXR100783

6. Phosphoribosylglycinamide formyltransferase, EC 2.1.2.2
   10-Formyltetrahydrofolate + N1-(5-Phospho-D-ribosyl)glycinamide ⇌ N2-Formyl-N1-(5-phospho-D-ribosyl)glycinamide + H+ + 5,6,7,8-Tetrahydrofolate  (cytosol)
   Genes: ML_bin_5_GM001496 or ML_bin_5_GM002052
   Rhea 15053, 15054; KEGG R04325; MetaNetX MNXR99623

7. Phosphoribosylformylglycinamidine synthase, EC 6.3.5.3
   ATP + N2-Formyl-N1-(5-phospho-D-ribosyl)glycinamide + L-Glutamine + H2O → ADP + 2-(Formamido)-N1-(5-phospho-D-ribosyl)acetamidine + L-Glutamate + 2 H+ + Phosphate  (cytosol)
   Genes: ML_bin_5_GM000485 or (ML_bin_5_GM001932 and ML_bin_5_GM001933)
   Rhea 17129, 17130; MetaNetX MNXR138721

8. Phosphoribosylaminoimidazole synthase, EC 6.3.3.1
   ATP + 2-(Formamido)-N1-(5-phospho-D-ribosyl)acetamidine → ADP + 5-amino-1-(5-phospho-D-ribosyl)imidazole + H+ + Phosphate  (cytosol)
   Genes: ML_bin_5_GM002052
   Rhea 23032, 23033; MetaNetX MNXR138720

9. Phosphoribosylaminoimidazole carboxylase, EC 6.3.4.18
   5-amino-1-(5-phospho-D-ribosyl)imidazole + ATP + Bicarbonate → 5-phosphoribosyl-5-carboxyaminoimidazole + ADP + H+ + Phosphate  (cytosol)
   Genes: ML_bin_5_GM001226
   Rhea 19317, 19318; MetaNetX MNXR95644

10. Phosphoribosylaminoimidazole carboxylase (mutase rxn), EC 5.4.99.18
   5-amino-1-(5-phospho-D-ribosyl)imidazole-4-carboxylate ⇌ 5-phosphoribosyl-5-carboxyaminoimidazole  (cytosol)
   Genes: ML_bin_5_GM001226 or ML_bin_5_GM002053
   Rhea 13193, 13194; KEGG R07405; MetaNetX MNXR95645

11. Dihydroorotic acid (menaquinone-8)
   (S)-Dihydroorotate + Menaquinone 8 → Menaquinol 8 + Orotate  (cytosol)
   Genes: ML_bin_5_GM002205 and ML_bin_5_GM002206
   Rhea 29199, 29200; MetaNetX MNXR97421

12. Glutamine phosphoribosyldiphosphate amidotransferase, EC 2.4.2.14
   L-Glutamine + H2O + 5-Phospho-alpha-D-ribose 1-diphosphate → L-Glutamate + Diphosphate + 5-Phospho-beta-D-ribosylamine  (cytosol)
   Genes: ML_bin_5_GM000699
   Rhea 14905, 14906; KEGG R01072; MetaNetX MNXR100287

13. Phosphoribosylglycinamide synthase, EC 6.3.4.13
   ATP + Glycine + 5-Phospho-beta-D-ribosylamine ⇌ ADP + N1-(5-Phospho-D-ribosyl)glycinamide + H+ + Phosphate  (cytosol)
   Genes: ML_bin_5_GM002052
   KEGG R04144; MetaNetX MNXR103139

14. IMP dehydrogenase, EC 1.1.1.205
   H2O + IMP + NAD+ → H+ + NADH + Xanthosine 5'-phosphate  (cytosol)
   Genes: ML_bin_5_GM002084
   Rhea 11708, 11709; KEGG R01130; MetaNetX MNXR100830

15. GMP synthase, EC 6.3.5.2
   ATP + Ammonium + Xanthosine 5'-phosphate → AMP + GMP + 2 H+ + Diphosphate  (cytosol)
   Genes: ML_bin_5_GM000951 or ML_bin_5_GM001427
   Rhea 18301, 18302; KEGG R01230; MetaNetX MNXR100383

16. GMP synthase, EC 6.3.5.2
   ATP + L-Glutamine + H2O + Xanthosine 5'-phosphate → AMP + L-Glutamate + GMP + 2 H+ + Diphosphate  (cytosol)
   Genes: ML_bin_5_GM000951 or ML_bin_5_GM001427
   Rhea 11680, 11681; KEGG R01231; MetaNetX MNXR100384

17. Phosphoribosylaminoimidazolesuccinocarboxamide synthase, EC 6.3.2.6
   5-amino-1-(5-phospho-D-ribosyl)imidazole-4-carboxylate + L-Aspartate + ATP → (S)-2-[5-Amino-1-(5-phospho-D-ribosyl)imidazole-4-carboxamido]succinate + ADP + H+ + Phosphate  (cytosol)
   Genes: ML_bin_5_GM000572
   Rhea 22628, 22629; KEGG R04591; MetaNetX MNXR108987

18. YUMP synthetase
   Alpha-D-Ribose 5-phosphate + Uracil ⇌ H2O + Pseudouridine 5 phosphate  (cytosol)
   Genes: ML_bin_5_GM001554
   MetaNetX MNXR103310

Genes: ML_bin_5_GM001175, ML_bin_5_GM001602, ML_bin_5_GM001604, ML_bin_5_GM001226, ML_bin_5_GM002053, ML_bin_5_GM002205, ML_bin_5_GM002206, ML_bin_5_GM001496, ML_bin_5_GM002052, ML_bin_5_GM000699, ML_bin_5_GM000951, ML_bin_5_GM001427, ML_bin_5_GM002084, ML_bin_5_GM000572, ML_bin_5_GM000485, ML_bin_5_GM001932, ML_bin_5_GM001933, ML_bin_5_GM001554